One subsystem of AGORA2 Escherichia coli S17, a genome-scale metabolic model of Escherichia coli S17, version 2.01: 20 reactions and 13 genes.

- Maltose + maltotriose => D-glucose + Maltotetraose in the cytosol. Amylomaltase (maltotriose) (EC 2.4.1.25), encoded by C201_RS06170.
- Maltose + phosphate <=> beta D-Glucose 1-phosphate + D-glucose in the cytosol. Maltose phosphorylase (EC 2.4.1.8), encoded by C201_RS15905 and C201_RS15905.
- phosphate + Trehalose <=> beta D-Glucose 1-phosphate + D-glucose in the cytosol. alpha,alpha-Trehalose:orthophosphate beta-D-glucosyltransferase (EC 2.4.1.64), encoded by C201_RS15905 and C201_RS15905.
- Maltose + Maltotetraose => D-glucose + maltopentaose in the cytosol. Amylomaltase (maltotetraose) (EC 2.4.1.25), encoded by C201_RS06170.
- Maltose + maltopentaose => D-glucose + Maltohexaose in the cytosol. Amylomaltase (maltopentaose) (EC 2.4.1.25), encoded by C201_RS06170.
- Maltose + Maltohexaose => D-glucose + maltoheptaose in the cytosol. Amylomaltase (maltohexaose) (EC 2.4.1.25), encoded by C201_RS06170.
- maltoheptaose + phosphate <=> D-Glucose 1-phosphate + Maltohexaose in the cytosol. Maltodextrin phosphorylase (maltoheptaose) (EC 2.4.1.1), encoded by C201_RS06165.
- maltopentaose + phosphate <=> D-Glucose 1-phosphate + Maltotetraose in the cytosol. Maltodextrin phosphorylase (maltopentaose) (EC 2.4.1.1), encoded by C201_RS06165.
- Maltohexaose + phosphate <=> D-Glucose 1-phosphate + maltopentaose in the cytosol. Maltodextrin phosphorylase (maltohexaose) (EC 2.4.1.1), encoded by C201_RS06165.
- cellobiose + H2O <=> 2 beta D-glucose in the cytosol. 1,4-beta-D-Glucan glucohydrolase, reversible (EC 3.2.1.21), encoded by C201_RS12375.
- ADP alpha-D-glucoside(2-) => ADP + Glycogen + H+ in the cytosol. glycogen synthase (ADPGlc) (EC 2.4.1.21), encoded by C201_RS06115.
- Glycogen + phosphate => D-Glucose 1-phosphate in the cytosol. glycogen phosphorylase, encoded by C201_RS06165 or C201_RS06120.
- H2O + Maltose => 2 D-glucose in the cytosol. Alpha-Glucosidase (EC 3.2.1.20), encoded by C201_RS20080.
- H2O + Maltose 6-phosphate => D-Glucose 6-phosphate + D-glucose in the cytosol. maltose-6-phosphate hydrolase (EC 3.2.1.122), no gene assigned.
- D-Glucose 6-phosphate + UDPglucose => H+ + alpha,alpha-Trehalose 6-phosphate + UDP in the cytosol. alpha,alpha-trehalose-phosphate synthase (UDP-forming) (EC 2.4.1.15), encoded by C201_RS13470.
- H2O + alpha,alpha-Trehalose 6-phosphate => D-Glucose 6-phosphate + D-glucose in the cytosol. trehalose-6-phosphate hydrolase (EC 3.2.1.93), encoded by C201_RS02110.
- H2O + alpha,alpha-Trehalose 6-phosphate => phosphate + Trehalose in the cytosol. trehalose-phosphatase (EC 3.1.3.12), encoded by C201_RS13465.
- H2O + Trehalose => 2 D-glucose in the cytosol. Alpha, Alpha-Trehalase (EC 3.2.1.28), encoded by C201_RS16520.
- Acetyl-CoA + Maltose <=> Acetyl-maltose + CoA in the cytosol. maltose O-acetyltransferase (EC 2.3.1.79), encoded by C201_RS19800.
- H2O + UDPglucose => D-Glucose 1-phosphate + 2 H+ + UMP in the cytosol. UDPglucose Pyrophosphohydrolase (EC 3.6.1.45, 3.6.1.8, 3.6.1.9), encoded by C201_RS19695.

Genes: C201_RS06170, C201_RS12375, C201_RS06165, C201_RS06120, C201_RS06115, C201_RS20080, C201_RS19800, C201_RS15905, C201_RS02110, C201_RS13465, C201_RS13470, C201_RS16520, C201_RS19695

Subsystem: Starch and sucrose metabolism